Monobactam biosynthesis - Arthrobacter sp. Helios
KEGG pathway artl00261
Organism: Arthrobacter sp. Helios (Prokaryotes > Bacteria > Actinomycetota > Arthrobacter)
The steps and any description are KEGG's general ones. This genome's genes are matched to them by orthology.
Only part of this genome's gene assignments is listed here.
Class: Metabolism > Biosynthesis of other secondary metabolites

Reactions:
  (2S,4S)-4-Hydroxy-2,3,4,5-tetrahydrodipicolinate => 2,3,4,5-Tetrahydrodipicolinate. 2,3,4,5-Tetrahydrodipicolinate + NAD+ + H2O <=> (2S,4S)-4-Hydroxy-2,3,4,5-tetrahydrodipicolinate + NADH + H+ (R04198, EC 1.17.1.8). Catalysed by 4-hydroxy-tetrahydrodipicolinate reductase: dapB (ArtHe_03585).
  (2S,4S)-4-Hydroxy-2,3,4,5-tetrahydrodipicolinate => 2,3,4,5-Tetrahydrodipicolinate. 2,3,4,5-Tetrahydrodipicolinate + NADP+ + H2O <=> (2S,4S)-4-Hydroxy-2,3,4,5-tetrahydrodipicolinate + NADPH + H+ (R04199, EC 1.17.1.8). Catalysed by 4-hydroxy-tetrahydrodipicolinate reductase: dapB.

Other genes on the map:
  asd (ArtHe_10805): aspartate-semialdehyde dehydrogenase [K00133; EC 1.2.1.11]
